Inositol phosphate metabolism in Klebsiella oxytoca (strain ATCC 8724 / DSM 4798 / JCM 20051 / NBRC 3318 / NRRL B-199 / KCTC 1686)
Subsystem of Path2Models BMID000000141743, a genome-scale metabolic model of Klebsiella oxytoca (strain ATCC 8724 / DSM 4798 / JCM 20051 / NBRC 3318 / NRRL B-199 / KCTC 1686). It holds 19 reactions and 25 genes.
The model assigns no subsystems; reactions are grouped by the KEGG pathway of their KEGG reaction, so a group may be only a fragment of its pathway. Arrows are two-way because the pipeline did not curate directions.

- glycerone phosphate <-> D-glyceraldehyde 3-phosphate in the intracellular. D-glyceraldehyde-3-phosphate aldose-ketose-isomerase (EC 5.3.1.1), encoded by KOX_06045 or KOX_17440 or MetaCyc_GH6O_1219_MONOMER or MetaCyc_GH6O_3552_MONOMER.
- H2O + 1D-myo-inositol hexakisphosphate <-> 1D-myo-inositol 1,2,3,5,6-pentakisphosphate(10-) + phosphate in the intracellular. myo-inositol-hexakisphosphate 4-phosphohydrolase (EC 3.1.3.26, 3.1.3.62), encoded by KOX_14030.
- H2O + 1D-myo-inositol 4-phosphate(2-) <-> myo-inositol + phosphate in the intracellular. 1D-myo-Inositol 4-phosphate phosphohydrolase (EC 3.1.3.25), encoded by KOX_14040 or KOX_27375.
- H2O + 1D-myo-inositol 3-phosphate(2-) <-> myo-inositol + phosphate in the intracellular. 1D-myo-Inositol 3-phosphate phosphohydrolase (EC 3.1.3.25), encoded by KOX_14040 or KOX_27375 or MetaCyc_GH6O_2858_MONOMER or MetaCyc_GH6O_5544_MONOMER.
- H(+) + NADH(2-) + 2,4,6/3,5-pentahydroxycyclohexanone <-> myo-inositol + NAD(+) in the intracellular. myo-Inositol:NAD+ 2-oxidoreductase (EC 1.1.1.18), encoded by KOX_09385 or KOX_13300 or KOX_24845.
- H2O + 1D-myo-inositol 1-phosphate(2-) <-> myo-inositol + phosphate in the intracellular. 1D-myo-Inositol 1-phosphate phosphohydrolase (EC 3.1.3.25), encoded by KOX_14040 or KOX_27375 or MetaCyc_GH6O_2858_MONOMER or MetaCyc_GH6O_3452_MONOMER or MetaCyc_GH6O_5544_MONOMER.
- CoA + 3-oxopropanoate + NAD(+) <-> NADH(2-) + CO(2) + acetyl-CoA(4-) in the intracellular. 3-Oxopropanoate:NAD+ oxidoreductase (decarboxylating, CoA-acetylating) (EC 1.2.1.-, 1.2.1.18, 1.2.1.27), encoded by KOX_09140 or KOX_09360 or MetaCyc_GH6O_1863_MONOMER or MetaCyc_GH6O_1907_MONOMER.
- CO(2) + acetyl-CoA(4-) + NADPH <-> CoA + 3-oxopropanoate + NADP(+) in the intracellular. 3-Oxopropanoate:NADP+ oxidoreductase (decarboxylating, CoA-acetylating) (EC 1.2.1.-, 1.2.1.18), encoded by KOX_09140 or KOX_09360.
- H(+) + NADH(2-) + 2D-2,3,5/4,6-pentahydroxycyclohexanone <-> 1D-chiro-inositol + NAD(+) in the intracellular. D-chiro-inositol:NAD+ oxidoreductase (EC 1.1.1.18, 1.1.1.n6), encoded by KOX_09385 or KOX_13300 or KOX_24845.
- H(+) + 3D-3,5/4-trihydroxycyclohexane-1,2-dione + H2O <-> 2,4,6/3,5-pentahydroxycyclohexanone in the intracellular. 2,4,6/3,5-Pentahydroxycyclohexanone hydro-lyase (EC 4.2.1.44), encoded by KOX_09395 or KOX_20350.
- 2,4,6/3,5-pentahydroxycyclohexanone <-> 2D-2,3,5/4,6-pentahydroxycyclohexanone in the intracellular. R09952 (EC 5.3.99.-, 5.3.99.n1), encoded by KOX_09355.
- H(+) + 3D-3,5/4-trihydroxycyclohexane-1,2-dione + H2O <-> H(+) + 5-deoxy-D-glucuronate in the intracellular. 3D-(3,5/4)-Trihydroxycyclohexane-1,2-dione acylhydrolase (decyclizing) (EC 3.7.1.-, 3.7.1.n2), encoded by KOX_09380.
- 5-dehydro-2-deoxy-D-gluconate <-> 5-deoxy-D-glucuronate in the intracellular. 5-Deoxy-glucuranate isomerase (EC 5.3.1.-, 5.3.1.n1), encoded by KOX_09365.
- H(+) + 6-phosphonato-5-dehydro-2-deoxy-D-gluconate(3-) + ADP <-> 5-dehydro-2-deoxy-D-gluconate + ATP in the intracellular. ATP:5-dehydro-2-deoxy-D-gluconate 6-phosphotransferase (EC 2.7.1.92), encoded by KOX_09375.
- beta-D-glucose 6-phosphate(2-) <-> 1D-myo-inositol 3-phosphate(2-) in the intracellular. 1D-myo-inositol-3-phosphate lyase (isomerizing) (EC 5.5.1.4), no gene assigned.
- H2O + 1-phosphatidyl-1D-myo-inositol 3,4-bisphosphate <-> H(+) + 1D-myo-inositol 1,4,5-trisphosphate + 1,2-diacyl-sn-glycerol in the intracellular. 1-Phosphatidyl-1D-myo-inositol-4,5-bisphosphate inositoltrisphosphohydrolase (EC 3.1.4.11), no gene assigned.
- H2O + 1D-myo-inositol 1,4,5-trisphosphate <-> 1D-myo-inositol 1,4-bisphosphate(4-) + phosphate in the intracellular. D-myo-Inositol-1,4,5-trisphosphate 5-phosphohydrolase (EC 3.1.3.56), encoded by MetaCyc_GH6O_2116_MONOMER.
- H2O + 1D-myo-inositol 1,3,4,5-tetrakisphosphate(8-) <-> 1D-myo-inositol 1,3,4-trisphosphate(6-) + phosphate in the intracellular. D-myo-Inositol 1,3,4,5-tetrakisphosphate 5-phosphohydrolase (EC 3.1.3.56), encoded by MetaCyc_GH6O_2116_MONOMER.
- H2O + 1D-myo-inositol hexakisphosphate <-> 1D-myo-inositol 1,2,4,5,6-pentakisphosphate(10-) + phosphate in the intracellular. myo-Inositol-hexakisphosphate 3-phosphohydrolase (EC 3.1.3.62, 3.1.3.8), encoded by MetaCyc_GH6O_2856_MONOMER.